One subsystem of Bartonella bacilliformis KC583 SEED model (ModelSEED/ProjectNotebooks), a genome-scale metabolic model of Bartonella bacilliformis KC583: 8 reactions and 7 genes.

1. N2-Acetyl-L-ornithine:2-oxoglutarate aminotransferase, EC 2.6.1.11
   2-Oxoglutarate + N-Acetylornithine <=> L-Glutamate + 2-Acetamido-5-oxopentanoate  (cytosol)
   Genes: peg.75

2. N2-Acetyl-L-ornithine:L-glutamate N-acetyltransferase, EC 2.3.1.35
   L-Glutamate + N-Acetylornithine <=> Ornithine + N-Acetyl-L-glutamate  (cytosol)
   Genes: peg.409

3. Carbamoyl-phosphate:L-ornithine carbamoyltransferase, EC 2.1.3.3
   Ornithine + Carbamoylphosphate => Phosphate + 2 H+ + Citrulline  (cytosol)
   Genes: peg.76

4. L-Citrulline:L-aspartate ligase (AMP-forming), EC 6.3.4.5
   ATP + L-Aspartate + Citrulline <=> PPi + AMP + L-Argininosuccinate  (cytosol)
   Genes: peg.1162

5. N-(L-Argininosuccinate) arginie-lyase, EC 4.3.2.1
   L-Argininosuccinate <=> L-Arginine + Fumarate  (cytosol)
   Genes: peg.1027

6. ATP:N-acetyl-L-glutamate 5-phosphotransferase, EC 2.7.2.8
   ATP + H+ + N-Acetyl-L-glutamate <=> ADP + n-acetylglutamyl-phosphate  (cytosol)
   Genes: peg.108

7. N-Acetyl-L-glutamate-5-semialdehyde:NADP+ 5-oxidoreductase, EC 1.2.1.38
   NADPH + n-acetylglutamyl-phosphate => NADP + Phosphate + 2-Acetamido-5-oxopentanoate  (cytosol)
   Genes: peg.308

8. Acetyl-CoA:L-glutamate N-acetyltransferase, EC 2.3.1.1
   Acetyl-CoA + L-Glutamate => CoA + H+ + N-Acetyl-L-glutamate  (cytosol)
   Genes: peg.409

Genes: peg.1027, peg.1162, peg.75, peg.76, peg.409, peg.108, peg.308

Subsystem: Arginine Biosynthesis